AGORA 1.03 Campylobacter fetus subsp. fetus 82-40: Vitamin B12 metabolism
Organism: Campylobacter fetus subsp. fetus 82-40
12 reactions and 2 genes.

reaction | equation | compartment | EC | gene rule | PMID
CBIAT: Cobinamide adenyltransferase | ATP + Cobinamide + proton ⇌ Adenosyl cobinamide + triphosphate(5-) | cytosol | 2.5.1.17 | unknown gene | -
ADOCBIK: Adenosyl cobinamide kinase | Adenosyl cobinamide + ATP → Adenosyl cobinamide phosphate + ADP + proton | cytosol | 2.7.1.156 | unknown gene | -
ACBIPGT: Adenosyl cobinamide phosphate guanyltransferase | Adenosyl cobinamide phosphate + GTP + proton → Adenosine-GDP-cobinamide + Diphosphate | cytosol | 2.7.7.62 | unknown gene | -
ADOCBLS: Adenosylcobalamin 5-phosphate synthase | Adenosine-GDP-cobinamide + N1-(alpha-D-ribosyl)-5,6-dimethylbenzimidazole → Adenosylcobalamin + GMP + proton | cytosol | 2.7.8.26 | unknown gene | -
CPC8MM: precorrin-8X methylmutase | cobalt-precorrin 8 ⇌ Cobyrinate | cytosol | 5.4.99.60 | g.1066.peg.801 | -
CPPPGO2: Oxygen Independent coproporphyrinogen-III oxidase | 2 S-Adenosyl-L-methionine + Coproporphyrinogen III → 2 carbon dioxide + 2 5-Deoxyadenosine + 2 L-methionine + Protoporphyrinogen IX | cytosol | 1.3.98.3, 1.3.99.22 | g.1066.peg.614 | -
PPPGO3: protoporphyrinogen oxidase (anaerobic) | 3 Fumarate + Protoporphyrinogen IX → Protoporphyrin + 3 Succinate | cytosol | 1.3.3.4 | - | -
PC8XM: precorrin-8X methylmutase | proton + Precorrin 8 → Hydrogenobyrinate | cytosol | 5.4.99.61 | g.1066.peg.801 | -
RZ5PP: alpha-ribazole 5-phosphate phosphatase | N1-(5-Phospho-alpha-D-ribosyl)-5,6-dimethylbenzimidazole + Water → hydrogenphosphate + N1-(alpha-D-ribosyl)-5,6-dimethylbenzimidazole | cytosol | 3.1.3.73 | unknown gene | -
UPP3MT: uroporphyrinogen methyltransferase | 2 S-Adenosyl-L-methionine + Uroporphyrinogen III → 2 S-Adenosyl-L-homocysteine + dihydrosirohydrochlorin + proton | cytosol | 2.1.1.107 | unknown gene | -
SHCHD2: sirohydrochlorin dehydrogenase (NAD) | dihydrosirohydrochlorin + Nicotinamide adenine dinucleotide → proton + Nicotinamide adenine dinucleotide - reduced + sirohydrochlorin | cytosol | 1.3.1.76 | unknown gene | -
SHCHF: sirohydrochlorin ferrochelatase | Fe2+ + sirohydrochlorin → 3 proton + Siroheme | cytosol | 4.99.1.4 | unknown gene | -